UDP-alpha-D-glucose biosynthesis I in an organism or community that the file does not name
Subsystem of Fischerella-sp-NIES-3754 (paromita98/RECONSTRUCTION-OF-GENOME-SCALE-METABOLIC-MODEL), a genome-scale metabolic model of an organism or community that the file does not name. It holds 6 reactions.

1. UTP:alpha-D-glucose-1-phosphate uridylyltransferase, EC 2.7.7.64, 2.7.7.9
   UTP + Glucose-1-phosphate <-> PPi + UDP-glucose  (cytosol)

2. alpha-D-Glucose 1-phosphate 1,6-phosphomutase, EC 5.4.2.2, 2.7.5.1
   Glucose-1-phosphate <-> D-glucose-6-phosphate  (cytosol)

3. D-Ribose 1,5-phosphomutase, EC 5.4.2.2, 2.7.5.1
   Ribose 1-phosphate <-> ribose-5-phosphate  (cytosol)

4. alpha-D-Hexose 1-phosphate 1,6-phosphomutase, EC 5.4.2.2, 2.7.5.1
   alpha-D-Hexose 1-phosphate <-> alpha-D-Hexose 6-phosphate  (cytosol)

5. alpha-D-glucose 1,6-phosphomutase, EC 5.4.2.2, 2.7.5.1
   Glucose-1-phosphate <-> beta-D-Glucose 6-phosphate  (cytosol)

6. D-Ribose 1,5-phosphomutase, EC 5.4.2.2, 2.7.5.1
   Ribose 1-phosphate <-> alpha-D-Ribose 5-phosphate  (cytosol)